A KEGG organism pathway
Organism: Methylocystis sp. SB2 (Prokaryotes > Bacteria > Alphaproteobacteria > Methylocystis)
Derived from the reference map by orthology, which does not show that the pathway is active here.
Only part of this genome's gene assignments is listed here.

## Reactions
  beta-Alanine => Pantothenate. ATP + (R)-Pantoate + beta-Alanine <=> AMP + Diphosphate + Pantothenate (R02473, EC 6.3.2.1). Catalysed by pantoate--beta-alanine ligase: panC (LNB28_13320).

Name of this pathway: beta-Alanine metabolism - Methylocystis sp. SB2
KEGG pathway mesz00410
Class: Metabolism > Metabolism of other amino acids
